SRR9220310.asm1 (Gibbons-Lab/2021_microbiome_course_data): Cofactor and Prosthetic Group Metabolism
Organism: an organism or community that the file does not name
15 reactions and 13 genes.
The model file names no subsystems; reactions are grouped by the subsystem or pathway that their identifiers have in BiGG, VMH, KEGG or MetaCyc, so a group may be only a fragment of its pathway.

1. Aminopyrimidine aminohydrolase (AMPAH)
   H2O + Thiamin -> 4-Amino-5-hydroxymethyl-2-methylpyrimidine + 4-Methyl-5-(2-hydroxyethyl)-thiazole + H+  (cytosol)

2. Hydroxyethylthiazole kinase (HETZK_1)
   4-Methyl-5-(2-hydroxyethyl)-thiazole + ATP -> 4-Methyl-5-(2-phosphoethyl)-thiazole + ADP + H+  (cytosol)
   Genes: k141_66_24

3. 4-(cytidine 5'-diphospho)-2-C-methyl-D-erythritol kinase (CDPMEK_1)
   4-(cytidine 5'-diphospho)-2-C-methyl-D-erythritol + ATP -> 2-phospho-4-(cytidine 5'-diphospho)-2-C-methyl-D-erythritol + ADP + H+  (cytosol)
   Genes: k141_54_28

4. ATP:GTP 3'-diphosphotransferase (GTPDPK_1), EC 2.7.6.5
   ATP + GTP -> AMP + Guanosine 3'-diphosphate 5'-triphosphate + H+  (cytosol)
   Genes: k141_94_28

5. Nicotinamide ribonucleotide phosphohydrolase (NMNHYD_1)
   H2O + NMN -> Phosphate + N Ribosylnicotinamide  (cytosol)
   Genes: k141_62_16

6. Purine-nucleoside phosphorylase (PNP_1)
   Phosphate + N Ribosylnicotinamide <-> Nicotinamide + Alpha-D-Ribose 1-phosphate + H+  (cytosol)
   Genes: k141_56_24 or k141_56_25

7. Nucleotide phosphatase (NP1_1)
   Nicotinate D-ribonucleoside + Phosphate <-> Nicotinate + Alpha-D-Ribose 1-phosphate + H+  (cytosol)
   Genes: k141_56_24 or k141_56_25

8. Phosphopantothenate-cysteine ligase (PPNCL2_1)
   D-4'-Phosphopantothenate + CTP + L-Cysteine -> N-((R)-4-Phosphopantothenoyl)-L-cysteine + CMP + Diphosphate + H+  (cytosol)
   Genes: k141_100_6

9. Staphyloferrin A Mediated Iron Acquisition (SMIA1)
   Fe2+ + Staphyloferrin A <-> Iron bound extracellular staphyloferrin A  (extracellular space)
   Genes: k141_75_10

10. Staphyloferrin B Mediated Iron Acquisition (SMIB1)
   Fe2+ + Staphyloferrin B <-> Iron bound extracellular staphyloferrin B  (extracellular space)
   Genes: k141_75_10

11. Hydrogen peroxide reductase (thioredoxin) (THIORDXi), EC 1.11.1.15, 1.11.1.16
   Hydrogen peroxide + Reduced thioredoxin -> 2 H2O + Oxidized thioredoxin  (cytosol)
   Genes: k141_28_26 or k141_33_43

12. Thiazole phosphate synthesis (THZPSN_1)
   ATP + L-Cysteine + 1-deoxy-D-xylulose 5-phosphate + L-Tyrosine -> 4-Hydroxy-benzyl alcohol + 4-Methyl-5-(2-phosphoethyl)-thiazole + L-Alanine + AMP + CO2 + H2O + Diphosphate + H+  (cytosol)
   Genes: k141_98_18

13. Uroporphyrinogen methyltransferase (UPP3MT_3)
   2 S-Adenosyl-L-methionine + Uroporphyrinogen III -> 2 S-Adenosyl-L-homocysteine + Dihydrosirohydrochlorin + H+  (cytosol)
   Genes: k141_29_23

14. GcvH-L complex ADP ribosylation (GCVHADPr)
   N-Lipoyl gcvh-L protein + NAD+ -> N-Lipoyl ADP-ribose gcvh-L protein + Nicotinamide  (cytosol)

15. GcvH-L complex reverse ADP ribosylation (GCVHRADPr)
   N-Lipoyl ADP-ribose gcvh-L protein + H2O -> ADPribose + N-Lipoyl gcvh-L protein + H+  (cytosol)
   Genes: k141_98_2

Genes: k141_54_28, k141_98_2, k141_94_28, k141_66_24, k141_62_16, k141_56_24, k141_56_25, k141_100_6, k141_75_10, k141_28_26, k141_33_43, k141_98_18, k141_29_23